Fatty acid biosynthesis in Streptococcus mitis
Subsystem of 28037.232 (emmamglass/PATHGENN), a genome-scale metabolic model of Streptococcus mitis. It holds 35 reactions and 13 genes.
The model file names no subsystems; reactions are grouped by the subsystem or pathway that their identifiers have in BiGG, VMH, KEGG or MetaCyc, so a group may be only a fragment of its pathway.
Identifiers like std:SPPN_02695 are KEGG genes, often of other species, which seem to stand in for this genome's matching genes.

reaction | equation | compartment | EC | gene rule | PMID
ACCOACr | H2CO3 + ATP + Acetyl-CoA → Malonyl-CoA + ADP + Phosphate + H+ | cytosol | 6.4.1.2 | std:SPPN_02695 or smb:smi_1678 or std:SPPN_02700 or std:SPPN_02690 | -
FabD | H+ + Malonyl-CoA + ACP ⇌ CoA + Malonyl-acyl-carrierprotein- | cytosol | 2.3.1.39, 2.3.1.85, 2.3.1.86 | smb:smi_1681 | -
3-oxo-hexanoyl-[acyl-carrier protein] synthase | Butyryl-ACP + Malonyl-acyl-carrierprotein- ⇌ 3-Oxohexanoyl-[acp] + CO2 + ACP | cytosol | 2.3.1.179, 2.3.1.180, 2.3.1.41 | fjo:Fjoh_4313 or smb:smi_1679 | -
3-Hydroxyhexanoyl-[Acyl-Carrier Protein] Reductase | D-3-Hydroxyhexanoyl-[acp] + NADP ⇌ NADPH + 3-Oxohexanoyl-[acp] | cytosol | 1.1.1.100, 2.3.1.85, 2.3.1.86 | smb:smi_1680 or spx:SPG_0723 | -
3-oxoacyl-[acyl-carrier-protein] synthase | Myristoyl-ACP + Malonyl-acyl-carrierprotein- ⇌ 3-oxohexadecanoyl-acp + CO2 + ACP | cytosol | 2.3.1.179, 2.3.1.180, 2.3.1.41 | fjo:Fjoh_4313 or smb:smi_1679 | -
(3R)-3-Hydroxypalmitoyl-[acyl-carrier-protein]:NADP+ oxidoreductase | R-3-hydroxypalmitoyl-acyl-carrierprotein- + NADP + 2 H+ ⇌ NADPH + 3-oxohexadecanoyl-acp | cytosol | 1.1.1.100, 2.3.1.85, 2.3.1.86 | smb:smi_1680 or spx:SPG_0723 | -
3-oxo-decanoyl-[acyl-carrier protein] synthase | Octanoyl-ACP + Malonyl-acyl-carrierprotein- ⇌ 3-oxodecanoyl-acp + CO2 + ACP | cytosol | 2.3.1.179, 2.3.1.180, 2.3.1.41 | fjo:Fjoh_4313 or smb:smi_1679 | -
(3R)-3-Hydroxydecanoyl-[acyl-carrier-protein]:NADP+ oxidoreductase | (R)-3-Hydroxydecanoyl-[acyl-carrier protein] + NADP ⇌ NADPH + H+ + 3-oxodecanoyl-acp | cytosol | 1.1.1.100, 2.3.1.85, 2.3.1.86 | smb:smi_1680 or spx:SPG_0723 | -
Beta-Ketoacyl-Acp Synthetase | Dodecanoyl-ACP + Malonyl-acyl-carrierprotein- ⇌ 3-oxotetradecanoyl-acp + CO2 + ACP | cytosol | 2.3.1.179, 2.3.1.180, 2.3.1.41 | fjo:Fjoh_4313 or smb:smi_1679 | -
3-Oxo-Meristoyl-[Acyl-Carrier Protein] Reductase | HMA + NADP ⇌ NADPH + 3-oxotetradecanoyl-acp | cytosol | 1.1.1.100, 2.3.1.85, 2.3.1.86 | smb:smi_1680 or spx:SPG_0723 | -
3-oxo-octanoyl-[acyl-carrier protein] synthase | Hexanoyl-ACP + H+ + Malonyl-acyl-carrierprotein- ⇌ 3-oxooctanoyl-acp + CO2 + ACP | cytosol | 2.3.1.179, 2.3.1.180, 2.3.1.41 | fjo:Fjoh_4313 or smb:smi_1679 | -
(3R)-3-Hydroxyoctanoyl-[acyl-carrier-protein]:NADP+ oxidoreductase | (R)-3-Hydroxyoctanoyl-[acyl-carrier protein] + NADP ⇌ NADPH + H+ + 3-oxooctanoyl-acp | cytosol | 1.1.1.100, 2.3.1.85, 2.3.1.86 | smb:smi_1680 or spx:SPG_0723 | -
Acetoacetyl-[Acyl-Carrier Protein] Synthase | Acetyl-ACP + Malonyl-acyl-carrierprotein- ⇌ Acetoacetyl-ACP + CO2 + ACP | cytosol | 2.3.1.179, 2.3.1.180, 2.3.1.41 | fjo:Fjoh_4313 or smb:smi_1679 | -
(3R)-3-Hydroxybutanoyl-[acyl-carrier protein]:NADP+ oxidoreductase | (R)-3-Hydroxybutanoyl-[acyl-carrier protein] + NADP ⇌ NADPH + Acetoacetyl-ACP | cytosol | 1.1.1.100, 2.3.1.85, 2.3.1.86 | smb:smi_1680 or spx:SPG_0723 | -
3-oxo-dodecanoyl-[acyl-carrier protein] synthase | Decanoyl-ACP + Malonyl-acyl-carrierprotein- ⇌ 3-oxododecanoyl-acp + CO2 + ACP | cytosol | 2.3.1.179, 2.3.1.180, 2.3.1.41 | fjo:Fjoh_4313 or smb:smi_1679 | -
3-Oxo-Dodecanoyl-[Acyl-Carrier Protein] Reductase | D-3-Hydroxydodecanoyl-[acp] + NADP ⇌ NADPH + 3-oxododecanoyl-acp | cytosol | 1.1.1.100, 2.3.1.85, 2.3.1.86 | smb:smi_1680 or spx:SPG_0723 | -
3-Oxoacyl-[Acyl-Carrier-Protein] Synthase Homolog | hexadecanoyl-acp + H+ + Malonyl-acyl-carrierprotein- ⇌ 3-Oxostearoyl-[acp] + CO2 + ACP | cytosol | 2.3.1.-, 2.3.1.179, 2.3.1.41 | fjo:Fjoh_4313 or smb:smi_1679 | -
Fatty-Acyl-Acp Hydrolase (N-C8:0) | H2O + Octanoyl-ACP ⇌ octanoate + H+ + ACP | cytosol | 3.1.2.-, 3.1.2.14 | smb:smi_0721 | -
Fatty-Acyl-Acp Hydrolase (N-C10:0) | H2O + Decanoyl-ACP ⇌ Decanoate + H+ + ACP | cytosol | 3.1.2.-, 3.1.2.14 | smb:smi_0721 | -
3.1.2.21-RXN | H2O + Dodecanoyl-ACP ⇌ ddca + H+ + ACP | cytosol | 3.1.2.14, 3.1.2.21 | smb:smi_0721 | -
Fatty-Acid Synthase | (R)-3-Hydroxyoctanoyl-[acyl-carrier protein] ⇌ (2E)-Octenoyl-[acp] + H2O | cytosol | 2.3.1.85, 2.3.1.86, 4.2.1.58 | sne:SPN23F03990 | -
Trans Oct-2-Enoyl-[Acp] Reductase | NAD + Octanoyl-ACP ⇌ NADH + H+ + (2E)-Octenoyl-[acp] | cytosol | 1.3.1.9, 2.3.1.86 | sgw:D7D53_00870 | -
Fatty-Acid Synthase | D-3-Hydroxyhexanoyl-[acp] ⇌ (2E)-Hexenoyl-[acp] + H2O | cytosol | 2.3.1.85, 2.3.1.86, 4.2.1.58 | sne:SPN23F03990 | -
Trans Hex-2-Enoyl-[Acp]-Reductase | NAD + Hexanoyl-ACP ⇌ NADH + H+ + (2E)-Hexenoyl-[acp] | cytosol | 1.3.1.9, 2.3.1.86 | sgw:D7D53_00870 | -
Fatty-Acid Synthase | (R)-3-Hydroxydecanoyl-[acyl-carrier protein] ⇌ H2O + H+ + (2E)-Decenoyl-[acp] | cytosol | 2.3.1.85, 2.3.1.86, 4.2.1.58 | sne:SPN23F03990 | -
decenoyl-[acyl-carrier-protein] delta2-trans-delta3-cis-isomerase | (2E)-Decenoyl-[acp] ⇌ cis-3-Decenoyl-[acyl-carrier protein] | cytosol | 5.3.3.14 | sgw:D7D53_00850 | -
2enoyl-acp reductase (c10:0) | NAD + Decanoyl-ACP ⇌ NADH + 2 H+ + (2E)-Decenoyl-[acp] | cytosol | 1.3.1.9, 2.3.1.86 | sgw:D7D53_00870 | -
Crotonoyl-[Acyl-Carrier-Protein] Hydratase | (R)-3-Hydroxybutanoyl-[acyl-carrier protein] ⇌ But-2-enoyl-[acyl-carrier protein] + H2O | cytosol | 4.2.1.58 | sne:SPN23F03990 | -
2enoyl-acp reductase (c4:0) | NAD + Butyryl-ACP ⇌ NADH + 2 H+ + But-2-enoyl-[acyl-carrier protein] | cytosol | 1.3.1.9, 2.3.1.86 | sgw:D7D53_00870 | -
Fatty-Acid Synthase | D-3-Hydroxydodecanoyl-[acp] ⇌ (2E)-Dodecenoyl-[acp] + H2O | cytosol | 2.3.1.85, 2.3.1.86, 4.2.1.58 | sne:SPN23F03990 | -
Trans Dodec-2-Enoyl-[Acp] Reductase | NAD + Dodecanoyl-ACP ⇌ NADH + 2 H+ + (2E)-Dodecenoyl-[acp] | cytosol | 1.3.1.9, 2.3.1.86 | sgw:D7D53_00870 | -
Fatty-Acid Synthase | HMA ⇌ (2E)-Tetradecenoyl-[acp] + H2O | cytosol | 2.3.1.85, 2.3.1.86, 4.2.1.59 | sne:SPN23F03990 | -
C-acyltransferase(decarboxylating, oxoacyl- and enoyl-reducing) | NAD + Myristoyl-ACP ⇌ NADH + 2 H+ + (2E)-Tetradecenoyl-[acp] | cytosol | 1.3.1.9, 2.3.1.86 | sgw:D7D53_00870 | -
Fatty-Acid Synthase | 2 H+ + R-3-hydroxypalmitoyl-acyl-carrierprotein- ⇌ (2E)-Hexadecenoyl-[acp] + H2O | cytosol | 2.3.1.85, 2.3.1.86, 4.2.1.61 | sne:SPN23F03990 | -
2enoyl-acp reductase (c16:0) | NAD + hexadecanoyl-acp ⇌ NADH + H+ + (2E)-Hexadecenoyl-[acp] | cytosol | 1.3.1.9, 2.3.1.86 | sgw:D7D53_00870 | -